AGORA 1.03 Vibrio furnissii NCTC 11218: Biotin metabolism
Organism: Vibrio furnissii NCTC 11218
16 reactions and 13 genes.

reaction | equation | compartment | EC | gene rule | PMID
8-amino-7-oxononanoate synthase | L-alanine + H+ + Pimeloyl-CoA <=> 8-Amino-7-oxononanoate + CO2 + CoA | cytosol | 2.3.1.47 | g.3645.peg.2593 or g.3645.peg.585 | -
adenosylmethionine-8-amino-7-oxononanoate transaminase | 8-Amino-7-oxononanoate + S-Adenosyl-L-methionine <=> S-Adenosyl-4-methylthio-2-oxobutanoate + 7,8-Diaminononanoate | cytosol | 2.6.1.62 | 903510.3.peg.1506 | -
dethiobiotin synthase | ATP + CO2 + 7,8-Diaminononanoate => ADP + Dethiobiotin + 3 H+ + phosphate | cytosol | 6.3.3.3 | 903510.3.peg.1510 | -
Biotin synthase | S-Adenosyl-L-methionine + Dethiobiotin + Sulfur => Biotin + 5-Deoxyadenosine + H+ + L-methionine | cytosol | 2.8.1.6 | 903510.3.peg.1507 | -
8-amino-7-oxononanoate synthase (pimeloyl-ACP) | L-alanine + H+ + Pimeloyl-ACP <=> 8-Amino-7-oxononanoate + acyl carrier protein + CO2 | cytosol | 2.3.1.47 | 903510.3.peg.1508 or 903510.3.peg.3317 | -
biotin-carboxyl-carrier-protein:carbon-dioxide ligase (ADP-forming) | Holocarboxylase (biotin covalent bound to Lys residue of apoC) + ATP + Bicarbonate => ADP + Carboxybiotin-carboxyl-carrier protein + H+ + phosphate | cytosol | - | g.3645.peg.4152 and unknown gene and g.3645.peg.4067 and g.3645.peg.3371 | -
Biotinidase (Biotin) | Biocytin + H2O => Biotin + L-lysinium(1+) | cytosol | 3.5.1.12 | g.3645.peg.4409 | -
Malonyl-CoA condensation catalyzed by FabH | H+ + Malonyl-[acyl-carrier protein] + Malonyl-CoA methyl ester => 3-ketoglutaryl-ACP methyl ester + CO2 + CoA | cytosol | - | 903510.3.peg.1509 | -
3-ketoacyl-ACP-reductase (FabG) | 3-ketoglutaryl-ACP methyl ester + H+ + NADPH => 3-hydroxyglutaryl-ACP methyl ester + NADP+ | cytosol | - | 903510.3.peg.1509 | -
3-hydroxyacyl-ACP-dehydratase (FabZ) | 3-hydroxyglutaryl-ACP methyl ester => Enoylglutaryl-ACP methyl ester + H2O | cytosol | - | 903510.3.peg.1509 | -
Enoyl-ACP-reductase (FabI) | Enoylglutaryl-ACP methyl ester + H+ + NADPH => Glutaryl-ACP methyl ester + NADP+ | cytosol | - | 903510.3.peg.1509 | -
Glutaryl-ACP condensation catalyzed by FabB or FabF | Glutaryl-ACP methyl ester + H+ + Malonyl-[acyl-carrier protein] => 3-ketopimeloyl-ACP methyl ester + acyl carrier protein + CO2 | cytosol | - | 903510.3.peg.1509 | -
3-ketoacyl-ACP-reductase (FabG) | 3-ketopimeloyl-ACP methyl ester + H+ + NADPH => 3-hydroxypimeloyl-ACP methyl ester + NADP+ | cytosol | - | 903510.3.peg.1509 | -
3-hydroxyacyl-ACP-dehydratase (FabZ) | 3-hydroxypimeloyl-ACP methyl ester => Enoylpimeloyl-ACP methyl ester + H2O | cytosol | - | 903510.3.peg.1509 | -
Enoyl-ACP-reductase (FabI) | Enoylpimeloyl-ACP methyl ester + H+ + NADPH => NADP+ + Pimeloyl-ACP methyl ester | cytosol | - | 903510.3.peg.1509 | -
Cleavage of ester from pimeloyl-ACP methyl ester (BioH) | H2O + Pimeloyl-ACP methyl ester => H+ + methanol + Pimeloyl-ACP | cytosol | - | 903510.3.peg.500 | -